Organism: Homo sapiens
Category: Metabolic

Description:
A triglyceride (TG, triacylglycerol, TAG, or triacylglyceride) is an ester derived from glycerol and three fatty acids. Triglycerides are the main constituents of body fat in humans and other animals, as well as vegetable fat. They are also present in the blood to enable the bidirectional transference of adipose fat and blood glucose from the liver, and are a major component of human skin oils. (Wikipedia) De novo biosynthesis of triglycerides is also known as the phosphatidic acid pathway, and it is mainly associated with the liver and adipose tissue. All membrane-localized enzymes are coloured dark green in the image. First, dihydroxyacetone phosphate (or glycerone phosphate) from glycolysis is used by the cytosolic enzyme glycerol-3-phosphate dehydrogenase [NAD(+)] to synthesize sn-glycerol 3-phosphate. Second, the mitochondrial outer membrane enzyme glycerol-3-phosphate acyltransferase esterifies an acyl-group to the sn-1 position of sn-glycerol 3-phosphate to form 1-acyl-sn-glycerol 3-phosphate (lysophosphatidic acid or LPA). The next three steps are localized to the endoplasmic reticulum membrane. The enzyme 1-acyl-sn-glycerol-3-phosphate acyltransferase converts LPA into phosphatidic acid (1,2-diacyl-sn-glycerol 3-phosphate) by esterifying an acyl-group to the sn-2 position of the glycerol backbone. Next, magnesium-dependent phosphatidate phosphatase catalyzes the conversion of phosphatidic acid into diacylglycerol. Last, the enzyme diacylglycerol O-acyltransferase synthesizes triacylglycerol from diacylglycerol and a fatty acyl-CoA.

Reactions and transport:
1. NADH + Dihydroxyacetone phosphate + Hydrogen Ion => NAD + Glycerol 3-phosphate; enzyme: Glycerol-3-phosphate dehydrogenase [NAD(+)], cytoplasmic (GPD1)
2. Isodocosanoyl-CoA + Glycerol 3-phosphate => Coenzyme A + LPA(i-22:0/0:0); enzyme: Glycerol-3-phosphate acyltransferase 1, mitochondrial (GPAM)
3. Anteisoheptadecanoyl-CoA + LPA(i-22:0/0:0) => Coenzyme A + PA(i-22:0/a-17:0); enzyme: 1-acyl-sn-glycerol-3-phosphate acyltransferase alpha (AGPAT1)
4. Water + PA(i-22:0/a-17:0) => DG(i-22:0/a-17:0/0:0) + Phosphate; enzyme: Phosphatidate phosphatase LPIN1 (LPIN1)
5. DG(i-22:0/a-17:0/0:0) + Anteisoheneicosanoyl-CoA => Coenzyme A + TG(i-22:0/a-17:0/a-21:0); enzyme: Diacylglycerol O-acyltransferase 1 (DGAT1)

Linked pathways:
Glycolysis via Dihydroxyacetone phosphate

Proteins:
Glycerol-3-phosphate acyltransferase 1, mitochondrial (GPAM, Q9HCL2); Glycerol-3-phosphate dehydrogenase [NAD(+)], cytoplasmic (GPD1, P21695); 1-acyl-sn-glycerol-3-phosphate acyltransferase alpha (AGPAT1, Q99943); Diacylglycerol O-acyltransferase 1 (DGAT1, O75907); Phosphatidate phosphatase LPIN1 (LPIN1, Q14693)

Metabolites:
Anteisoheneicosanoyl-CoA; Anteisoheptadecanoyl-CoA; Coenzyme A; DG(i-22:0/a-17:0/0:0); Dihydroxyacetone phosphate; Glycerol 3-phosphate; Hydrogen Ion; Isodocosanoyl-CoA; LPA(i-22:0/0:0); NAD; NADH; PA(i-22:0/a-17:0); Phosphate; TG(i-22:0/a-17:0/a-21:0); Water

References:
PMID 18238778, PMID 21873652, PMID 16214399, PMID 8944226, PMID 24549054, PMID 7772607, PMID 14702039, PMID 17974005

Pathway: De Novo Triacylglycerol Biosynthesis TG(i-22:0/a-17:0/a-21:0) (SMP0042030, PW042934)